Ralstonia solanacearum GMI1000 (ModelSEED/ProjectNotebooks): Peptidoglycan biosynthesis
Organism: Ralstonia pseudosolanacearum GMI1000
5 reactions and 5 genes.
The model file names no subsystems; reactions are grouped by the subsystem or pathway that their identifiers have in BiGG, VMH, KEGG or MetaCyc, so a group may be only a fragment of its pathway.

- NH3 + ATP + Undecaprenyl-diphospho-N-acetylmuramoyl-(N-acetylglucosamine)-L-alanyl-gamma-D-glutamyl-L-lysyl-D-alanyl-D-alanine -> ADP + Phosphate + H+ + Undecaprenyl-diphospho-N-acetylmuramoyl-(N-acetylglucosamine)-L-alanyl-D-isoglutaminyl-L-lysyl-D-alanyl-D-alanine in the cytosol. Undecaprenyl-diphospho-N-acetylmuramoyl-(N-acetylglucosamine)- (EC 6.3.5.-), encoded by peg_4326 or peg_1258.
- Bactoprenyl diphosphate + H2O -> Phosphate + H+ + Undecaprenylphosphate in the cytosol. Undecaprenyl-diphosphate phosphohydrolase (EC 3.6.1.27), encoded by peg_701.
- Undecaprenylphosphate + UDP-N-acetylmuramoyl-L-alanyl-D-glutamyl-6-carboxy-L-lysyl-D-alanyl- D-alanine <-> Undecaprenyl-diphospho-N-acetylmuramoyl-L-alanyl-D-glutamyl-meso-2-6-diaminopimeloyl-D-alanyl-D-alanine + UMP in the cytosol. UDPMurAc(oyl-L-Ala-D-gamma-Glu-L-Lys-D-Ala-D-Ala):undecaprenyl- (EC 2.7.8.13), encoded by peg_2847.
- Undecaprenylphosphate + UDPMurAc(oyl-L-Ala-D-gamma-Glu-L-Lys-D-Ala-D-Ala) <-> UMP + MurAc(oyl-L-Ala-D-gamma-Glu-L-Lys-D-Ala-D-Ala)-diphospho- undecaprenol in the cytosol. UDPMurAc(oyl-L-Ala-D-gamma-Glu-L-Lys-D-Ala-D-Ala):undecaprenyl- (EC 2.7.8.13), encoded by peg_2847.
- Undecaprenyl-diphospho-N-acetylmuramoyl-L-alanyl-D-glutamyl-meso-2-6-diaminopimeloyl-D-alanyl-D-alanine + UDP-N-acetylglucosamine <-> Undecaprenyl-diphospho-N-acetylmuramoyl--N-acetylglucosamine-L-ala-D-glu-meso-2-6-diaminopimeloyl-D-ala-D-ala + UDP in the cytosol. UDP-N-acetylglucosamine-N-acetylmuramyl-(pentapeptide)pyrophosphoryl-undecaprenol N-acetylglucosamine transferase (EC 2.4.1.227), encoded by INITIAL.